One subsystem of iFS431_genes2 (IdunBurgos/Ruminiclostridium-cellullolyticum-model-final), a genome-scale metabolic model of an organism or community that the file does not name: 8 reactions and 8 genes.
The model file names no subsystems; reactions are grouped by the subsystem or pathway that their identifiers have in BiGG, VMH, KEGG or MetaCyc, so a group may be only a fragment of its pathway.

- L-Alanine <-> D-Alanine in the cell. Alanine racemase (EC 5.1.1.1), encoded by Ccel_1005 or Ccel_2926.
- 2 D-Alanine + ATP C10H12N5O13P3 <-> D-Alanyl-D-alanine + ADP C10H12N5O10P2 + Phosphate + H+ in the cell. ALAALA, encoded by Ccel_0283.
- L-Aspartate + ATP C10H12N5O13P3 + L-Citrulline <-> AMP C10H12N5O7P + N(omega)-(L-Arginino)succinate + H+ + Diphosphate in the cell. ARGSSr, encoded by Ccel_1345.
- L-Aspartate + ATP C10H12N5O13P3 + L-Glutamine + H2O -> AMP C10H12N5O7P + L-Asparagine + L-Glutamate + H+ + Diphosphate in the cell. Asparagine synthase (glutamine-hydrolysing) (EC 6.3.5.4), encoded by Ccel_2438.
- 2-Oxoglutarate + L-Aspartate <-> L-Glutamate + Oxaloacetate in the cell. Aspartate transaminase (EC 2.6.1.1), encoded by Ccel_1965.
- 2-Oxoglutarate + L-Alanine <-> L-Glutamate + Pyruvate in the cell. L-alanine transaminase (EC 2.6.1.2), no gene assigned.
- L-Aspartate + ATP C10H12N5O13P3 + Ammonium -> AMP C10H12N5O7P + L-Asparagine + H+ + Diphosphate in the cell. Asparagine synthetase (EC 6.3.1.1, 6.3.5.4), encoded by Ccel_2575.
- L-Aspartate + NAD+ -> 2 H+ + NADH + Iminoaspartate in the cell. L-aspartate oxidase (EC 1.4.3.16, 1.4.3.2), encoded by Ccel_3479.

Subsystem: Alanine and Aspartate Metabolism